One subsystem of AGORA2 Escherichia coli MP021017 9, a genome-scale metabolic model of Escherichia coli MP021017 9, version 2.01: 1151 reactions (part 6 of 6).

- SCH 57871 Glucuronide [extracellular space] <=> SCH 57871 Glucuronide [periplasm]. SCH 57871 Glucuronide diffusion extracellular to periplasm, no gene assigned.
- H+ [periplasm] + SCH 57871 Glucuronide [periplasm] => H+ [cytosol] + SCH 57871 Glucuronide [cytosol]. Glucuronate transport in via proton symport SCH 57871 Glucuronide, periplasmatic, no gene assigned.
- SCH 57871 [cytosol] => SCH 57871 [periplasm]. beta-glucuronidase reaction product export SCH 57871, periplasmatic, no gene assigned.
- SCH 57871 [extracellular space] <=> SCH 57871 [periplasm]. SCH 57871 diffusion extracellular to periplasm, no gene assigned.
- selenite [extracellular space] <=> selenite [periplasm]. selenite diffusion extracellular to periplasm, no gene assigned.
- selenate [extracellular space] <=> selenate [periplasm]. selenate diffusion extracellular to periplasm, no gene assigned.
- D-serine [extracellular space] <=> D-serine [periplasm]. D-serine diffusion extracellular to periplasm, no gene assigned.
- H+ [periplasm] + D-serine [periplasm] <=> H+ [cytosol] + D-serine [cytosol]. d_Serine transport via proton symport, periplasmatic, no gene assigned.
- L-serine [extracellular space] <=> L-serine [periplasm]. L-serine diffusion extracellular to periplasm, no gene assigned.
- H+ [periplasm] + L-serine [periplasm] => H+ [cytosol] + L-serine [cytosol]. Major Facilitator (Mfs) Tcdb:2.A.18.8.1, periplasmatic, no gene assigned.
- L-serine [periplasm] <=> L-serine [cytosol]. Major Facilitator (Mfs) Tcdb:2.A.1.44.1, periplasmatic, no gene assigned.
- Nw 1689 Acyl Glucuronide [extracellular space] <=> Nw 1689 Acyl Glucuronide [periplasm]. Nw 1689 Acyl Glucuronide diffusion extracellular to periplasm, no gene assigned.
- H+ [periplasm] + Nw 1689 Acyl Glucuronide [periplasm] => H+ [cytosol] + Nw 1689 Acyl Glucuronide [cytosol]. Glucuronate transport in via proton symport Nw 1689 Acyl Glucuronide, periplasmatic, no gene assigned.
- Nw 1689 (N-Dealkylated Safinamide) [cytosol] => Nw 1689 (N-Dealkylated Safinamide) [periplasm]. beta-glucuronidase reaction product export Nw 1689 (N-Dealkylated Safinamide), periplasmatic, no gene assigned.
- Nw 1689 (N-Dealkylated Safinamide) [extracellular space] <=> Nw 1689 (N-Dealkylated Safinamide) [periplasm]. Nw 1689 (N-Dealkylated Safinamide) diffusion extracellular to periplasm, no gene assigned.
- Sulfathiazole Glucuronide [extracellular space] <=> Sulfathiazole Glucuronide [periplasm]. Sulfathiazole Glucuronide diffusion extracellular to periplasm, no gene assigned.
- H+ [periplasm] + Sulfathiazole Glucuronide [periplasm] => H+ [cytosol] + Sulfathiazole Glucuronide [cytosol]. Glucuronate transport in via proton symport Sulfathiazole Glucuronide, periplasmatic, no gene assigned.
- Sulfathiazole [cytosol] => Sulfathiazole [periplasm]. beta-glucuronidase reaction product export Sulfathiazole, periplasmatic, no gene assigned.
- Sulfathiazole [extracellular space] <=> Sulfathiazole [periplasm]. Sulfathiazole diffusion extracellular to periplasm, no gene assigned.
- Siroheme [extracellular space] <=> Siroheme [periplasm]. Siroheme diffusion extracellular to periplasm, no gene assigned.
- ATP [cytosol] + H2O [cytosol] + Siroheme [periplasm] => ADP [cytosol] + H+ [cytosol] + phosphate [cytosol] + Siroheme [cytosol]. Siroheme transport via ABC system, periplasmatic, no gene assigned.
- simvastatin-acyl-glucuronide [extracellular space] <=> simvastatin-acyl-glucuronide [periplasm]. simvastatin-acyl-glucuronide diffusion extracellular to periplasm, no gene assigned.
- H+ [periplasm] + simvastatin-acyl-glucuronide [periplasm] => H+ [cytosol] + simvastatin-acyl-glucuronide [cytosol]. Glucuronate transport in via proton symport simvastatin-acyl-glucuronide, periplasmatic, no gene assigned.
- 2-Sulfamoylacetylphenol Glucuronide [extracellular space] <=> 2-Sulfamoylacetylphenol Glucuronide [periplasm]. 2-Sulfamoylacetylphenol Glucuronide diffusion extracellular to periplasm, no gene assigned.
- H+ [periplasm] + 2-Sulfamoylacetylphenol Glucuronide [periplasm] => H+ [cytosol] + 2-Sulfamoylacetylphenol Glucuronide [cytosol]. Glucuronate transport in via proton symport 2-Sulfamoylacetylphenol Glucuronide, periplasmatic, no gene assigned.
- 2-Sulfamoylacetylphenol [cytosol] => 2-Sulfamoylacetylphenol [periplasm]. beta-glucuronidase reaction product export 2-Sulfamoylacetylphenol, periplasmatic, no gene assigned.
- 2-Sulfamoylacetylphenol [extracellular space] <=> 2-Sulfamoylacetylphenol [periplasm]. 2-Sulfamoylacetylphenol diffusion extracellular to periplasm, no gene assigned.
- simvastatin dihydroxy acid form [cytosol] => simvastatin dihydroxy acid form [periplasm]. beta-glucuronidase reaction product export simvastatin dihydroxy acid form, periplasmatic, no gene assigned.
- simvastatin dihydroxy acid form [extracellular space] <=> simvastatin dihydroxy acid form [periplasm]. simvastatin dihydroxy acid form diffusion extracellular to periplasm, no gene assigned.
- SN38 glucuronide [extracellular space] <=> SN38 glucuronide [periplasm]. SN38 glucuronide diffusion extracellular to periplasm, no gene assigned.
- H+ [periplasm] + SN38 glucuronide [periplasm] => H+ [cytosol] + SN38 glucuronide [cytosol]. Glucuronate transport in via proton symport SN38 glucuronide, periplasmatic, no gene assigned.
- SN-38 [cytosol] => SN-38 [periplasm]. beta-glucuronidase reaction product export SN-38 (active metabolite of irinotecan), periplasmatic, no gene assigned.
- SN-38 [extracellular space] <=> SN-38 [periplasm]. SN-38 diffusion extracellular to periplasm, no gene assigned.
- sulfate [extracellular space] <=> sulfate [periplasm]. sulfate diffusion extracellular to periplasm, no gene assigned.
- H+ [periplasm] + sulfate [periplasm] <=> H+ [cytosol] + sulfate [cytosol]. sulfate transport in via proton symport, periplasmatic, no gene assigned.
- ATP [cytosol] + H2O [cytosol] + sulfate [periplasm] => ADP [cytosol] + H+ [cytosol] + phosphate [cytosol] + sulfate [cytosol]. sulfate transport via ABC system, periplasmatic (EC 3.6.3.25), no gene assigned.
- Spermidine [extracellular space] <=> Spermidine [periplasm]. Spermidine diffusion extracellular to periplasm, no gene assigned.
- ATP [cytosol] + H2O [cytosol] + Spermidine [periplasm] => ADP [cytosol] + H+ [cytosol] + phosphate [cytosol] + Spermidine [cytosol]. spermidine transport via ABC system, periplasmatic (EC 3.6.3.31), no gene assigned.
- Sulfinpyrazone Glucuronide [extracellular space] <=> Sulfinpyrazone Glucuronide [periplasm]. Sulfinpyrazone Glucuronide diffusion extracellular to periplasm, no gene assigned.
- H+ [periplasm] + Sulfinpyrazone Glucuronide [periplasm] => H+ [cytosol] + Sulfinpyrazone Glucuronide [cytosol]. Glucuronate transport in via proton symport Sulfinpyrazone Glucuronide, periplasmatic, no gene assigned.
- Sulfinpyrazone Sulfone Glucuronide [extracellular space] <=> Sulfinpyrazone Sulfone Glucuronide [periplasm]. Sulfinpyrazone Sulfone Glucuronide diffusion extracellular to periplasm, no gene assigned.
- H+ [periplasm] + Sulfinpyrazone Sulfone Glucuronide [periplasm] => H+ [cytosol] + Sulfinpyrazone Sulfone Glucuronide [cytosol]. Glucuronate transport in via proton symport Sulfinpyrazone Sulfone Glucuronide, periplasmatic, no gene assigned.
- Sulfinpyrazone Sulfone [cytosol] => Sulfinpyrazone Sulfone [periplasm]. beta-glucuronidase reaction product export Sulfinpyrazone Sulfone, periplasmatic, no gene assigned.
- Sulfinpyrazone Sulfone [extracellular space] <=> Sulfinpyrazone Sulfone [periplasm]. Sulfinpyrazone Sulfone diffusion extracellular to periplasm, no gene assigned.
- Sulfinpyrazone [cytosol] => Sulfinpyrazone [periplasm]. beta-glucuronidase reaction product export Sulfinpyrazone, periplasmatic, no gene assigned.
- Sulfinpyrazone [extracellular space] <=> Sulfinpyrazone [periplasm]. Sulfinpyrazone diffusion extracellular to periplasm, no gene assigned.
- Sitagliptin M3 (Ether Glucuronide Conjugate Of A Hydroxylated Derivative) [extracellular space] <=> Sitagliptin M3 (Ether Glucuronide Conjugate Of A Hydroxylated Derivative) [periplasm]. Sitagliptin M3 (Ether Glucuronide Conjugate Of A Hydroxylated Derivative) diffusion extracellular to periplasm, no gene assigned.
- H+ [periplasm] + Sitagliptin M3 (Ether Glucuronide Conjugate Of A Hydroxylated Derivative) [periplasm] => H+ [cytosol] + Sitagliptin M3 (Ether Glucuronide Conjugate Of A Hydroxylated Derivative) [cytosol]. Glucuronate transport in via proton symport Sitagliptin M3 (Ether Glucuronide Conjugate Of A Hydroxylated Derivative), periplasm... <Preview truncated at 128 characters>, no gene assigned.
- Sitagliptin M4 (N-Carbomyl Glucuronide Conjugate) [extracellular space] <=> Sitagliptin M4 (N-Carbomyl Glucuronide Conjugate) [periplasm]. Sitagliptin M4 (N-Carbomyl Glucuronide Conjugate) diffusion extracellular to periplasm, no gene assigned.
- H+ [periplasm] + Sitagliptin M4 (N-Carbomyl Glucuronide Conjugate) [periplasm] => H+ [cytosol] + Sitagliptin M4 (N-Carbomyl Glucuronide Conjugate) [cytosol]. Glucuronate transport in via proton symport Sitagliptin M4 (N-Carbomyl Glucuronide Conjugate), periplasmatic, no gene assigned.
- Sitagliptin [cytosol] => Sitagliptin [periplasm]. beta-glucuronidase reaction product export Sitagliptin, periplasmatic, no gene assigned.
- Sitagliptin [extracellular space] <=> Sitagliptin [periplasm]. Sitagliptin diffusion extracellular to periplasm, no gene assigned.
- Stachyose [extracellular space] <=> Stachyose [periplasm]. Stachyose diffusion extracellular to periplasm, no gene assigned.
- ATP [cytosol] + H2O [cytosol] + Stachyose [periplasm] => ADP [cytosol] + H+ [cytosol] + phosphate [cytosol] + Stachyose [cytosol]. stachyose transport via ABC system (import), periplasmatic, no gene assigned.
- Sucrose [extracellular space] <=> Sucrose [periplasm]. Sucrose diffusion extracellular to periplasm, no gene assigned.
- Phosphoenolpyruvate [cytosol] + Sucrose [periplasm] => Pyruvate [cytosol] + Sucrose 6-phosphate [cytosol]. sucrose transport via PEP:Pyr PTS, periplasmatic, no gene assigned.
- sulfoacetate [extracellular space] <=> sulfoacetate [periplasm]. sulfoacetate diffusion extracellular to periplasm, no gene assigned.
- ATP [cytosol] + H2O [cytosol] + sulfoacetate [periplasm] => ADP [cytosol] + H+ [cytosol] + phosphate [cytosol] + sulfoacetate [cytosol]. sulfoacetate transport via ABC system, periplasmatic, no gene assigned.
- S-4-Hydroxywarfarin Glucuronate [extracellular space] <=> S-4-Hydroxywarfarin Glucuronate [periplasm]. S-4-Hydroxywarfarin Glucuronate diffusion extracellular to periplasm, no gene assigned.
- S-4-Hydroxywarfarin Glucuronate [periplasm] + H+ [periplasm] => S-4-Hydroxywarfarin Glucuronate [cytosol] + H+ [cytosol]. Glucuronate transport in via proton symport S-4-Hydroxywarfarin Glucuronate, periplasmatic, no gene assigned.
- S-4-Hydroxywarfarin [cytosol] => S-4-Hydroxywarfarin [periplasm]. beta-glucuronidase reaction product export S-4-Hydroxywarfarin, periplasmatic, no gene assigned.
- S-4-Hydroxywarfarin [extracellular space] <=> S-4-Hydroxywarfarin [periplasm]. S-4-Hydroxywarfarin diffusion extracellular to periplasm, no gene assigned.
- S-6-Hydroxywarfarin Glucuronate [extracellular space] <=> S-6-Hydroxywarfarin Glucuronate [periplasm]. S-6-Hydroxywarfarin Glucuronate diffusion extracellular to periplasm, no gene assigned.
- S-6-Hydroxywarfarin Glucuronate [periplasm] + H+ [periplasm] => S-6-Hydroxywarfarin Glucuronate [cytosol] + H+ [cytosol]. Glucuronate transport in via proton symport S-6-Hydroxywarfarin Glucuronate, periplasmatic, no gene assigned.
- S-6-Hydroxywarfarin [cytosol] => S-6-Hydroxywarfarin [periplasm]. beta-glucuronidase reaction product export S-6-Hydroxywarfarin, periplasmatic, no gene assigned.
- S-6-Hydroxywarfarin [extracellular space] <=> S-6-Hydroxywarfarin [periplasm]. S-6-Hydroxywarfarin diffusion extracellular to periplasm, no gene assigned.
- D-Tagaturonate [extracellular space] <=> D-Tagaturonate [periplasm]. D-Tagaturonate diffusion extracellular to periplasm, no gene assigned.
- ATP [cytosol] + H2O [cytosol] + D-Tagaturonate [periplasm] => ADP [cytosol] + H+ [cytosol] + phosphate [cytosol] + D-Tagaturonate [cytosol]. D-Tagaturonate transport via ABC system, periplasmatic, no gene assigned.
- N-(2-Methyl-3-Chlorophenyl)-Anthranilic Acid [extracellular space] <=> N-(2-Methyl-3-Chlorophenyl)-Anthranilic Acid [periplasm]. N-(2-Methyl-3-Chlorophenyl)-Anthranilic Acid diffusion extracellular to periplasm, no gene assigned.
- H+ [periplasm] + N-(2-Methyl-3-Chlorophenyl)-Anthranilic Acid [periplasm] => H+ [cytosol] + N-(2-Methyl-3-Chlorophenyl)-Anthranilic Acid [cytosol]. Glucuronate transport in via proton symport N-(2-Methyl-3-Chlorophenyl)-Anthranilic Acid, periplasmatic, no gene assigned.
- Taurine [extracellular space] <=> Taurine [periplasm]. Taurine diffusion extracellular to periplasm, no gene assigned.
- ATP [cytosol] + H2O [cytosol] + Taurine [periplasm] => ADP [cytosol] + H+ [cytosol] + phosphate [cytosol] + Taurine [cytosol]. taurine transport via ABC system, periplasmatic (EC 3.6.3.36), no gene assigned.
- taurocholate [extracellular space] <=> taurocholate [periplasm]. Taurocholate diffusion extracellular to periplasm, no gene assigned.
- taurochenodeoxycholate [extracellular space] <=> taurochenodeoxycholate [periplasm]. taurochenodeoxycholate diffusion extracellular to periplasm, no gene assigned.
- Taurodeoxycholic acid [extracellular space] <=> Taurodeoxycholic acid [periplasm]. Taurodeoxycholic acid diffusion extracellular to periplasm, no gene assigned.
- Troglitazone Glucuronide [extracellular space] <=> Troglitazone Glucuronide [periplasm]. Troglitazone Glucuronide diffusion extracellular to periplasm, no gene assigned.
- H+ [periplasm] + Troglitazone Glucuronide [periplasm] => H+ [cytosol] + Troglitazone Glucuronide [cytosol]. Glucuronate transport in via proton symport Troglitazone Glucuronide, periplasmatic, no gene assigned.
- Troglitazone [cytosol] => Troglitazone [periplasm]. beta-glucuronidase reaction product export Troglitazone, periplasmatic, no gene assigned.
- Troglitazone [extracellular space] <=> Troglitazone [periplasm]. Troglitazone diffusion extracellular to periplasm, no gene assigned.
- 5,6,7,8-Tetrahydrofolate [cytosol] => 5,6,7,8-Tetrahydrofolate [periplasm]. Tetrahydrofolate secretion, periplasmatic, no gene assigned.
- 5,6,7,8-Tetrahydrofolate [extracellular space] <=> 5,6,7,8-Tetrahydrofolate [periplasm]. 5,6,7,8-Tetrahydrofolate diffusion extracellular to periplasm, no gene assigned.
- Thiamin [extracellular space] <=> Thiamin [periplasm]. Thiamin diffusion extracellular to periplasm, no gene assigned.
- ATP [cytosol] + H2O [cytosol] + Thiamin [periplasm] => ADP [cytosol] + H+ [cytosol] + phosphate [cytosol] + Thiamin [cytosol]. thiamine transport via ABC system, periplasmatic, no gene assigned.
- Thiamin [cytosol] => Thiamin [periplasm]. Thiamine export via diffusion, periplasmatic, no gene assigned.
- L-threonine [extracellular space] <=> L-threonine [periplasm]. L-threonine diffusion extracellular to periplasm, no gene assigned.
- H+ [periplasm] + L-threonine [periplasm] <=> H+ [cytosol] + L-threonine [cytosol]. L-threonine reversible transport via proton symport, periplasmatic, no gene assigned.
- thiomethyl-sulphoxide-conjugate-acetaminophen [cytosol] => thiomethyl-sulphoxide-conjugate-acetaminophen [periplasm]. beta-glucuronidase reaction product export thiomethyl-sulphoxide-conjugate-acetaminophen, periplasmatic, no gene assigned.
- thiomethyl-sulphoxide-conjugate-acetaminophen [extracellular space] <=> thiomethyl-sulphoxide-conjugate-acetaminophen [periplasm]. thiomethyl-sulphoxide-conjugate-acetaminophen diffusion extracellular to periplasm, no gene assigned.
- Thymidine [extracellular space] <=> Thymidine [periplasm]. Thymidine diffusion extracellular to periplasm, no gene assigned.
- H+ [periplasm] + Thymidine [periplasm] <=> H+ [cytosol] + Thymidine [cytosol]. Thymidine Transport in via Proton Symport Reversible, periplasmatic, no gene assigned.
- Sodium [periplasm] + Thymidine [periplasm] => Sodium [cytosol] + Thymidine [cytosol]. Thymidine Transport in via Sodium Symport, periplasmatic, no gene assigned.
- Tolfenamic Acid 1A [cytosol] => Tolfenamic Acid 1A [periplasm]. beta-glucuronidase reaction product export Tolfenamic Acid 1A, periplasmatic, no gene assigned.
- Tolfenamic Acid 1A [extracellular space] <=> Tolfenamic Acid 1A [periplasm]. Tolfenamic Acid 1A diffusion extracellular to periplasm, no gene assigned.
- Tolfenamic Acid 1B [cytosol] => Tolfenamic Acid 1B [periplasm]. beta-glucuronidase reaction product export Tolfenamic Acid 1B, periplasmatic, no gene assigned.
- Tolfenamic Acid 1B [extracellular space] <=> Tolfenamic Acid 1B [periplasm]. Tolfenamic Acid 1B diffusion extracellular to periplasm, no gene assigned.
- Tolfenamic Acid 1X [cytosol] => Tolfenamic Acid 1X [periplasm]. beta-glucuronidase reaction product export Tolfenamic Acid 1X, periplasmatic, no gene assigned.
- Tolfenamic Acid 1X [extracellular space] <=> Tolfenamic Acid 1X [periplasm]. Tolfenamic Acid 1X diffusion extracellular to periplasm, no gene assigned.
- Tolfenamic Acid 2A [cytosol] => Tolfenamic Acid 2A [periplasm]. beta-glucuronidase reaction product export Tolfenamic Acid 2A, periplasmatic, no gene assigned.
- Tolfenamic Acid 2A [extracellular space] <=> Tolfenamic Acid 2A [periplasm]. Tolfenamic Acid 2A diffusion extracellular to periplasm, no gene assigned.
- Tolfenamic Acid 2 [cytosol] => Tolfenamic Acid 2 [periplasm]. beta-glucuronidase reaction product export Tolfenamic Acid 2, periplasmatic, no gene assigned.
- Tolfenamic Acid 2 [extracellular space] <=> Tolfenamic Acid 2 [periplasm]. Tolfenamic Acid 2 diffusion extracellular to periplasm, no gene assigned.
- Tolfenamic Acid 3 [cytosol] => Tolfenamic Acid 3 [periplasm]. beta-glucuronidase reaction product export Tolfenamic Acid 3, periplasmatic, no gene assigned.
- Tolfenamic Acid 3 [extracellular space] <=> Tolfenamic Acid 3 [periplasm]. Tolfenamic Acid 3 diffusion extracellular to periplasm, no gene assigned.
- Tolfenamic Acid 4 [cytosol] => Tolfenamic Acid 4 [periplasm]. beta-glucuronidase reaction product export Tolfenamic Acid 4, periplasmatic, no gene assigned.
- Tolfenamic Acid 4 [extracellular space] <=> Tolfenamic Acid 4 [periplasm]. Tolfenamic Acid 4 diffusion extracellular to periplasm, no gene assigned.
- N-(2-Hydroxymethyl-3-Chlorophenyl)-Anthranilic Acid [extracellular space] <=> N-(2-Hydroxymethyl-3-Chlorophenyl)-Anthranilic Acid [periplasm]. N-(2-Hydroxymethyl-3-Chlorophenyl)-Anthranilic Acid  diffusion extracellular to periplasm, no gene assigned.
- H+ [periplasm] + N-(2-Hydroxymethyl-3-Chlorophenyl)-Anthranilic Acid [periplasm] => H+ [cytosol] + N-(2-Hydroxymethyl-3-Chlorophenyl)-Anthranilic Acid [cytosol]. Glucuronate transport in via proton symport N-(2-Hydroxymethyl-3-Chlorophenyl)-Anthranilic Acid, periplasmatic, no gene assigned.
- N-(2-Hydroxymethyl-3-Chloro-4-Hydroxyphenyl)-Anthranilic Acid [extracellular space] <=> N-(2-Hydroxymethyl-3-Chloro-4-Hydroxyphenyl)-Anthranilic Acid [periplasm]. N-(2-Hydroxymethyl-3-Chloro-4-Hydroxyphenyl)-Anthranilic Acid  diffusion extracellular to periplasm, no gene assigned.
- H+ [periplasm] + N-(2-Hydroxymethyl-3-Chloro-4-Hydroxyphenyl)-Anthranilic Acid [periplasm] => H+ [cytosol] + N-(2-Hydroxymethyl-3-Chloro-4-Hydroxyphenyl)-Anthranilic Acid [cytosol]. Glucuronate transport in via proton symport N-(2-Hydroxymethyl-3-Chloro-4-Hydroxyphenyl)-Anthranilic Acid, periplasmatic, no gene assigned.
- N-(2-Formyl-3-Chlorophenyl) Anthranilic Acid [extracellular space] <=> N-(2-Formyl-3-Chlorophenyl) Anthranilic Acid [periplasm]. N-(2-Formyl-3-Chlorophenyl) Anthranilic Acid  diffusion extracellular to periplasm, no gene assigned.
- H+ [periplasm] + N-(2-Formyl-3-Chlorophenyl) Anthranilic Acid [periplasm] => H+ [cytosol] + N-(2-Formyl-3-Chlorophenyl) Anthranilic Acid [cytosol]. Glucuronate transport in via proton symport N-(2-Formyl-3-Chlorophenyl) Anthranilic Acid, periplasmatic, no gene assigned.
- Tolfenamic Acid M4A [extracellular space] <=> Tolfenamic Acid M4A [periplasm]. Tolfenamic Acid M4A diffusion extracellular to periplasm, no gene assigned.
- H+ [periplasm] + Tolfenamic Acid M4A [periplasm] => H+ [cytosol] + Tolfenamic Acid M4A [cytosol]. Glucuronate transport in via proton symport Tolfenamic Acid M4A, periplasmatic, no gene assigned.
- N-(2-Methyl-3- Chloro-4-Hydroxyphenyl)-Anthranilic Acid [extracellular space] <=> N-(2-Methyl-3- Chloro-4-Hydroxyphenyl)-Anthranilic Acid [periplasm]. N-(2-Methyl-3- Chloro-4-Hydroxyphenyl)-Anthranilic Acid  diffusion extracellular to periplasm, no gene assigned.
- H+ [periplasm] + N-(2-Methyl-3- Chloro-4-Hydroxyphenyl)-Anthranilic Acid [periplasm] => H+ [cytosol] + N-(2-Methyl-3- Chloro-4-Hydroxyphenyl)-Anthranilic Acid [cytosol]. Glucuronate transport in via proton symport N-(2-Methyl-3- Chloro-4-Hydroxyphenyl)-Anthranilic Acid, periplasmatic, no gene assigned.
- Tolfenamic Acid M5A [extracellular space] <=> Tolfenamic Acid M5A [periplasm]. Tolfenamic Acid M5A diffusion extracellular to periplasm, no gene assigned.
- H+ [periplasm] + Tolfenamic Acid M5A [periplasm] => H+ [cytosol] + Tolfenamic Acid M5A [cytosol]. Glucuronate transport in via proton symport Tolfenamic Acid M5A, periplasmatic, no gene assigned.
- Tolfenamic Acid M5B [extracellular space] <=> Tolfenamic Acid M5B [periplasm]. Tolfenamic Acid M5B diffusion extracellular to periplasm, no gene assigned.
- H+ [periplasm] + Tolfenamic Acid M5B [periplasm] => H+ [cytosol] + Tolfenamic Acid M5B [cytosol]. Glucuronate transport in via proton symport Tolfenamic Acid M5B, periplasmatic, no gene assigned.
- N-(2-Methyl-3-Chloro-5-Hydroxyphenyl)-Anthranilic Acid [extracellular space] <=> N-(2-Methyl-3-Chloro-5-Hydroxyphenyl)-Anthranilic Acid [periplasm]. N-(2-Methyl-3-Chloro-5-Hydroxyphenyl)-Anthranilic Acid  diffusion extracellular to periplasm, no gene assigned.
- H+ [periplasm] + N-(2-Methyl-3-Chloro-5-Hydroxyphenyl)-Anthranilic Acid [periplasm] => H+ [cytosol] + N-(2-Methyl-3-Chloro-5-Hydroxyphenyl)-Anthranilic Acid [cytosol]. Glucuronate transport in via proton symport N-(2-Methyl-3-Chloro-5-Hydroxyphenyl)-Anthranilic Acid, periplasmatic, no gene assigned.
- N-(2-Methyl-3-Chloro-5-Hydroxyphenyl)-Anthranilic Acid [cytosol] => N-(2-Methyl-3-Chloro-5-Hydroxyphenyl)-Anthranilic Acid [periplasm]. beta-glucuronidase reaction product export N-(2-Methyl-3-Chloro-5-Hydroxyphenyl)-Anthranilic Acid, periplasmatic, no gene assigned.
- N-(2-Carboxy-3-Chlorophenyl)-Anthranilic Acid [extracellular space] <=> N-(2-Carboxy-3-Chlorophenyl)-Anthranilic Acid [periplasm]. N-(2-Carboxy-3-Chlorophenyl)-Anthranilic Acid  diffusion extracellular to periplasm, no gene assigned.
- H+ [periplasm] + N-(2-Carboxy-3-Chlorophenyl)-Anthranilic Acid [periplasm] => H+ [cytosol] + N-(2-Carboxy-3-Chlorophenyl)-Anthranilic Acid [cytosol]. Glucuronate transport in via proton symport N-(2-Carboxy-3-Chlorophenyl)-Anthranilic Acid, periplasmatic, no gene assigned.
- N-(2-Methyl-3-Chloro-4-Metoxyphenyl)-Anthranilic Acid [extracellular space] <=> N-(2-Methyl-3-Chloro-4-Metoxyphenyl)-Anthranilic Acid [periplasm]. N-(2-Methyl-3-Chloro-4-Metoxyphenyl)-Anthranilic Acid  diffusion extracellular to periplasm, no gene assigned.
- H+ [periplasm] + N-(2-Methyl-3-Chloro-4-Metoxyphenyl)-Anthranilic Acid [periplasm] => H+ [cytosol] + N-(2-Methyl-3-Chloro-4-Metoxyphenyl)-Anthranilic Acid [cytosol]. Glucuronate transport in via proton symport N-(2-Methyl-3-Chloro-4-Metoxyphenyl)-Anthranilic Acid, periplasmatic, no gene assigned.
- Tolfenamic Acid [cytosol] => Tolfenamic Acid [periplasm]. beta-glucuronidase reaction product export Tolfenamic Acid, periplasmatic, no gene assigned.
- Tolfenamic Acid [extracellular space] <=> Tolfenamic Acid [periplasm]. Tolfenamic Acid diffusion extracellular to periplasm, no gene assigned.
- Telmisartan Glucuronide [extracellular space] <=> Telmisartan Glucuronide [periplasm]. Telmisartan Glucuronide diffusion extracellular to periplasm, no gene assigned.
- H+ [periplasm] + Telmisartan Glucuronide [periplasm] => H+ [cytosol] + Telmisartan Glucuronide [cytosol]. Glucuronate transport in via proton symport Telmisartan Glucuronide, periplasmatic, no gene assigned.
- Telmisartan [cytosol] => Telmisartan [periplasm]. beta-glucuronidase reaction product export Telmisartan, periplasmatic, no gene assigned.
- Telmisartan [extracellular space] <=> Telmisartan [periplasm]. Telmisartan diffusion extracellular to periplasm, no gene assigned.
- thiomethyl-conjugate-acetaminophen [cytosol] => thiomethyl-conjugate-acetaminophen [periplasm]. beta-glucuronidase reaction product export thiomethyl-conjugate-acetaminophen, periplasmatic, no gene assigned.
- thiomethyl-conjugate-acetaminophen [extracellular space] <=> thiomethyl-conjugate-acetaminophen [periplasm]. thiomethyl-conjugate-acetaminophen diffusion extracellular to periplasm, no gene assigned.
- Trimethylamine N-oxide [extracellular space] <=> Trimethylamine N-oxide [periplasm]. Trimethylamine N-oxide diffusion extracellular to periplasm, no gene assigned.
- trimethylamine [extracellular space] <=> trimethylamine [periplasm]. trimethylamine diffusion extracellular to periplasm, no gene assigned.
- Tolcapone N-Acetyl Amino Glucuronide [extracellular space] <=> Tolcapone N-Acetyl Amino Glucuronide [periplasm]. Tolcapone N-Acetyl Amino Glucuronide diffusion extracellular to periplasm, no gene assigned.
- H+ [periplasm] + Tolcapone N-Acetyl Amino Glucuronide [periplasm] => H+ [cytosol] + Tolcapone N-Acetyl Amino Glucuronide [cytosol]. Glucuronate transport in via proton symport Tolcapone N-Acetyl Amino Glucuronide, periplasmatic, no gene assigned.
- Tolcapone N-Acetyl Amino Metabolite [cytosol] => Tolcapone N-Acetyl Amino Metabolite [periplasm]. beta-glucuronidase reaction product export Tolcapone N-Acetyl Amino Metabolite, periplasmatic, no gene assigned.
- Tolcapone N-Acetyl Amino Metabolite [extracellular space] <=> Tolcapone N-Acetyl Amino Metabolite [periplasm]. Tolcapone N-Acetyl Amino Metabolite diffusion extracellular to periplasm, no gene assigned.
- Tolcapone Amine Glucuronide [extracellular space] <=> Tolcapone Amine Glucuronide [periplasm]. Tolcapone Amine Glucuronide diffusion extracellular to periplasm, no gene assigned.
- H+ [periplasm] + Tolcapone Amine Glucuronide [periplasm] => H+ [cytosol] + Tolcapone Amine Glucuronide [cytosol]. Glucuronate transport in via proton symport Tolcapone Amine Glucuronide, periplasmatic, no gene assigned.
- Tolcapone Amine Derivative [cytosol] => Tolcapone Amine Derivative [periplasm]. beta-glucuronidase reaction product export Tolcapone Amine Derivative, periplasmatic, no gene assigned.
- Tolcapone Amine Derivative [extracellular space] <=> Tolcapone Amine Derivative [periplasm]. Tolcapone Amine Derivative diffusion extracellular to periplasm, no gene assigned.
- Tolcapone 3-Beta-D-Glucuronide [extracellular space] <=> Tolcapone 3-Beta-D-Glucuronide [periplasm]. Tolcapone 3-Beta-D-Glucuronide diffusion extracellular to periplasm, no gene assigned.
- H+ [periplasm] + Tolcapone 3-Beta-D-Glucuronide [periplasm] => H+ [cytosol] + Tolcapone 3-Beta-D-Glucuronide [cytosol]. Glucuronate transport in via proton symport Tolcapone 3-Beta-D-Glucuronide, periplasmatic, no gene assigned.
- Tolcapone [cytosol] => Tolcapone [periplasm]. beta-glucuronidase reaction product export Tolcapone?Ñ?è, periplasmatic, no gene assigned.
- Tolcapone [extracellular space] <=> Tolcapone [periplasm]. Tolcapone?Ñ?è diffusion extracellular to periplasm, no gene assigned.
- Tempol Hydroxylamine [cytosol] => Tempol Hydroxylamine [periplasm]. beta-glucuronidase reaction product export Tempol Hydroxylamine, periplasmatic, no gene assigned.
- Tempol Hydroxylamine [extracellular space] <=> Tempol Hydroxylamine [periplasm]. Tempol Hydroxylamine diffusion extracellular to periplasm, no gene assigned.
- Tempol 1-O-Glucuronide And 4-O-Glucoside [extracellular space] <=> Tempol 1-O-Glucuronide And 4-O-Glucoside [periplasm]. Tempol 1-O-Glucuronide And 4-O-Glucoside diffusion extracellular to periplasm, no gene assigned.
- H+ [periplasm] + Tempol 1-O-Glucuronide And 4-O-Glucoside [periplasm] => H+ [cytosol] + Tempol 1-O-Glucuronide And 4-O-Glucoside [cytosol]. Glucuronate transport in via proton symport Tempol 1-O-Glucuronide And 4-O-Glucoside, periplasmatic, no gene assigned.
- Tempol 4-O-Glucuronide [extracellular space] <=> Tempol 4-O-Glucuronide [periplasm]. Tempol 4-O-Glucuronide diffusion extracellular to periplasm, no gene assigned.
- H+ [periplasm] + Tempol 4-O-Glucuronide [periplasm] => H+ [cytosol] + Tempol 4-O-Glucuronide [cytosol]. Glucuronate transport in via proton symport Tempol 4-O-Glucuronide, periplasmatic, no gene assigned.
- Tempol 4-O-Glucoside [cytosol] => Tempol 4-O-Glucoside [periplasm]. beta-glucuronidase reaction product export Tempol 4-O-Glucoside, periplasmatic, no gene assigned.
- Tempol 4-O-Glucoside [extracellular space] <=> Tempol 4-O-Glucoside [periplasm]. Tempol 4-O-Glucoside diffusion extracellular to periplasm, no gene assigned.
- Trehalose [extracellular space] <=> Trehalose [periplasm]. Trehalose diffusion extracellular to periplasm, no gene assigned.
- Phosphoenolpyruvate [cytosol] + Trehalose [periplasm] => Pyruvate [cytosol] + alpha,alpha-Trehalose 6-phosphate [cytosol]. trehalose transport via PEP:Pyr PTS, periplasmatic (EC 2.7.1.69), no gene assigned.
- L-tryptophan [extracellular space] <=> L-tryptophan [periplasm]. L-tryptophan diffusion extracellular to periplasm, no gene assigned.
- H+ [periplasm] + L-tryptophan [periplasm] <=> H+ [cytosol] + L-tryptophan [cytosol]. L-tryptophan reversible transport via proton symport, periplasmatic, no gene assigned.
- thiomethyl-sulphoxide-acetaminophen-glucuronide [extracellular space] <=> thiomethyl-sulphoxide-acetaminophen-glucuronide [periplasm]. thiomethyl-sulphoxide-acetaminophen-glucuronide diffusion extracellular to periplasm, no gene assigned.
- H+ [periplasm] + thiomethyl-sulphoxide-acetaminophen-glucuronide [periplasm] => H+ [cytosol] + thiomethyl-sulphoxide-acetaminophen-glucuronide [cytosol]. Glucuronate transport in via proton symport thiomethyl-sulphoxide-acetaminophen-glucuronide, periplasmatic, no gene assigned.
- thiosulfate(2-) [extracellular space] <=> thiosulfate(2-) [periplasm]. thiosulfate(2-) diffusion extracellular to periplasm, no gene assigned.
- ATP [cytosol] + H2O [cytosol] + thiosulfate(2-) [periplasm] => ADP [cytosol] + H+ [cytosol] + phosphate [cytosol] + thiosulfate(2-) [cytosol]. thiosulfate transport via ABC system, periplasmatic (EC 3.6.3.25), no gene assigned.
- tetradecanoate (n-C14:0) [extracellular space] <=> tetradecanoate (n-C14:0) [periplasm]. tetradecanoate (n-C14:0) diffusion extracellular to periplasm, no gene assigned.
- H+ [periplasm] + tetradecanoate (n-C14:0) [periplasm] => H+ [cytosol] + tetradecanoate (n-C14:0) [cytosol]. Tetradecanoate transport via proton symport, periplasmatic, no gene assigned.
- L-tyrosine [extracellular space] <=> L-tyrosine [periplasm]. L-tyrosine diffusion extracellular to periplasm, no gene assigned.
- H+ [periplasm] + L-tyrosine [periplasm] <=> H+ [cytosol] + L-tyrosine [cytosol]. L-tyrosine reversible transport via proton symport, periplasmatic, no gene assigned.
- uracil [extracellular space] <=> uracil [periplasm]. uracil diffusion extracellular to periplasm, no gene assigned.
- H+ [periplasm] + uracil [periplasm] => H+ [cytosol] + uracil [cytosol]. uracil transport in via proton symport, periplasmatic, no gene assigned.
- Uridine [extracellular space] <=> Uridine [periplasm]. Uridine diffusion extracellular to periplasm, no gene assigned.
- H+ [periplasm] + Uridine [periplasm] <=> H+ [cytosol] + Uridine [cytosol]. Uridine Transport in via Proton Symport Reversible, periplasmatic, no gene assigned.
- Sodium [periplasm] + Uridine [periplasm] => Sodium [cytosol] + Uridine [cytosol]. Uridine Transport in via Sodium Symport, periplasmatic, no gene assigned.
- L-valine [extracellular space] <=> L-valine [periplasm]. L-valine diffusion extracellular to periplasm, no gene assigned.
- ATP [cytosol] + H2O [cytosol] + L-valine [periplasm] => ADP [cytosol] + H+ [cytosol] + phosphate [cytosol] + L-valine [cytosol]. L-valine transport via ABC system, periplasmatic, no gene assigned.
- H+ [periplasm] + L-valine [periplasm] <=> H+ [cytosol] + L-valine [cytosol]. L-valine reversible transport via proton symport, periplasmatic, no gene assigned.
- Xanthine [extracellular space] <=> Xanthine [periplasm]. Xanthine diffusion extracellular to periplasm, no gene assigned.
- H+ [periplasm] + Xanthine [periplasm] => H+ [cytosol] + Xanthine [cytosol]. xanthine transport in via proton symport, periplasmatic, no gene assigned.
- aldehydo-D-xylose [extracellular space] <=> aldehydo-D-xylose [periplasm]. aldehydo-D-xylose diffusion extracellular to periplasm, no gene assigned.
- ATP [cytosol] + H2O [cytosol] + aldehydo-D-xylose [periplasm] => ADP [cytosol] + H+ [cytosol] + phosphate [cytosol] + aldehydo-D-xylose [cytosol]. D-xylose transport via ABC system, periplasmatic, no gene assigned.
- aldehydo-D-xylose [periplasm] <=> aldehydo-D-xylose [cytosol]. D-Xylose Reversible Transport, periplasmatic, no gene assigned.
- Zinc [extracellular space] <=> Zinc [periplasm]. Zinc diffusion extracellular to periplasm, no gene assigned.
- ATP [cytosol] + H2O [cytosol] + Zinc [periplasm] => ADP [cytosol] + H+ [cytosol] + phosphate [cytosol] + Zinc [cytosol]. zinc transport via ABC system, periplasmatic (EC 3.6.3.5), no gene assigned.

Subsystem: Transport, periplasmatic